glycocholate metabolism (bacteria) in Anaerostipes caccae L1-92
Subsystem of Generated by homology with MetaCyc database (JunGeng/Microbiota-D3), a genome-scale metabolic model of Anaerostipes caccae L1-92. It holds 3 reactions and 3 genes.

1. glycocholate hydrolase (CHOLOYLGLYCINE-HYDROLASE-RXN), EC 3.5.1.24
   glycocholate + H2O → cholate + glycine  (system)
   Genes: WP_039946536.1
   Rhea 19354; KEGG R05835

2. cholate 7alpha-hydroxy dehydrogenase;7-alpha-hydroxysteroid dehydrogenase (7-ALPHA-HYDROXYSTEROID-DEH-RXN), EC 1.1.1.159
   cholate + NAD+ → 3alpha,12alpha-dihydroxy-7-oxo-5beta-cholan-24-oate + NADH + H+  (system)
   Genes: hdhA [WP_006568923.1]
   Rhea 19409; KEGG R02792

3. 3-oxo-cholate 3beta-dehydrogenase;3-dehydrocholate reductase (RXN-11472), EC 1.1.1.391
   3-dehydrocholate + NADH + H+ → isocholate + NAD+  (system)
   Genes: WP_006568014.1
   Evidence: PMID 16299351